# Arabinogalactan biosynthesis - Mycobacterium - Bifidobacterium breve 689b
KEGG pathway bbrv00572
Organism: Bifidobacterium breve 689b (Prokaryotes > Bacteria > Actinomycetota > Bifidobacterium)
Projected from a reference pathway through KEGG orthologs, so not all of it need apply to this organism.
Class: Metabolism > Glycan biosynthesis and metabolism

Just like lipoarabinomannan (map00571), arabinogalactan (AG) is a major heteropolysaccharide found on the mycobacterium cell wall. AG consists of a linear galactan chain of galactofuranosyl (Galf) residues covalently connected to peptidoglycan (PG), with branches of three similar arabinan chains comprising arabinofuranosyl (Araf) residues. The non-reducing ends of arabinans are often covalently attached to the long fatty acids of mycolic acids. Thus, the covalently linked network of PG and mycolylated AG, termed the mycolyl-arabinogalactan-peptidoglycan (mAGP) complex, forms an exceptionally robust cell wall and provides a permeability barrier to antibiotics.

Galactofuranan biosynthesis, decaprenyl phosphate + UDP-GlcNAc (+ dTDP-Rha/UDP-Galf) => GL-5 (module M00888, partly present):
1) Decaprenol phosphate + UDP-N-acetyl-D-glucosamine => GlcNAc-pyrophosphoryldecaprenol. UDP-N-acetyl-D-glucosamine + Decaprenol phosphate <=> UMP + GlcNAc-pyrophosphoryldecaprenol (R12075, EC 2.7.8.35). Catalysed by UDP-GlcNAc:undecaprenyl-phosphate/decaprenyl-phosphate GlcNAc-1-phosphate transferase: B689b_1507.
2) GlcNAc-pyrophosphoryldecaprenol + dTDP-L-rhamnose => Rhamnosyl-N-acetyl-glucosaminyl-decaprenyl diphosphate. Reaction R12077. No gene is listed for this step.
3) Rhamnosyl-N-acetyl-glucosaminyl-decaprenyl diphosphate + UDP-alpha-D-galactofuranose => Glycolipid 3. UDP-alpha-D-galactofuranose + Rhamnosyl-N-acetyl-glucosaminyl-decaprenyl diphosphate <=> UDP + Glycolipid 3 (R12078, EC 2.4.1.287). Catalysed by rhamnopyranosyl-N-acetylglucosaminyl-diphospho-decaprenol beta-1,3/1,4-galactofuranosyltransferase: B689b_1352.
4) Glycolipid 3 => Glycolipid 4. UDP-alpha-D-galactofuranose + Glycolipid 3 <=> UDP + Glycolipid 4 (R12079, EC 2.4.1.287). Catalysed by rhamnopyranosyl-N-acetylglucosaminyl-diphospho-decaprenol beta-1,3/1,4-galactofuranosyltransferase: B689b_1352.
5) Glycolipid 4 => Glycolipid 5. Reaction R12080. No gene is listed for this step.
